Cationic antimicrobial peptide (CAMP) resistance - Staphylococcus aureus subsp. aureus ST228/16035 (MRSA)
KEGG pathway sauq01503
Organism: Staphylococcus aureus subsp. aureus ST228/16035 (MRSA) (Prokaryotes > Bacteria > Bacilli > Staphylococcus)
The steps and any description are KEGG's general ones. This genome's genes are matched to them by orthology.
Only part of this genome's gene assignments is listed here.
Class: Human Diseases > Drug resistance: antimicrobial

## Interactions and regulation (reference wiring, genes placed by orthology)
  sak inhibits Defensin alpha-1.
  Polymyxin B (INN) activates graS.
  graS activates SAI4T8_1005090 [graR].
  SAI4T8_1005090 [graR] induces expression of dltA, dltB, dltD, SAI4T8_1009770 [mprF], SAI4T8_1005110 [vraF] and vraG.
  dltD binds dltB.
  aur inhibits LL-37.
  vraG binds SAI4T8_1005110 [vraF].

## Genes
  aur (SAI4T8_1019750): Zinc metalloproteinase aureolysin [K01401; EC 3.4.24.29]
  lytH (SAI4T8_1011860): Probable cell wall amidase LytH [K01448; EC 3.5.1.28]
  dltA (SAI4T8_1006540): D-alanine--poly(phosphoribitol) ligase subunit 1 [K03367; EC 6.1.1.13]
  dltB (SAI4T8_1006550): DltB membrane protein [K03739]
  dltD (SAI4T8_1006560): D-alanine lipoteichoic acid and wall teichoic acid esterification secreted protein [K03740]
  SAI4T8_1012660: Trypsin-like serine endoprotease [K04771; EC 3.4.21.107]
  sak (SAI4T8_1014720): staphylokinase [K14198]
  SAI4T8_1009770: Putative uncharacterized protein [K14205; EC 2.3.2.3]
  graS (SAI4T8_1005100): Sensor histidine kinase graS [K19077; EC 2.7.13.3]
  SAI4T8_1005090: DNA-binding response regulator [K19078]
  SAI4T8_1005110: ABC transporter, ATP-binding protein [K19079]
  vraG (SAI4T8_1005120): ABC transporter permease [K19080]

## Modules complete in this genome
  Cationic antimicrobial peptide (CAMP) resistance, lysyl-phosphatidylglycerol (L-PG) synthase MprF (M00726)
  Cationic antimicrobial peptide (CAMP) resistance, VraFG transporter (M00730)
